Butanoate metabolism in Shewanella baltica
Subsystem of Shewanella_baltica_S14_bc11_testmultiplegenomes (TheMEMOLab/SalmonMicrobialGenomeAtlas_SMGA), a genome-scale metabolic model of Shewanella baltica. It holds 7 reactions and 9 genes.

- (S)-3-hydroxybutanoyl-CoA(4-) ⇌ (R)-3-hydroxybutanoyl-CoA(4-) in the cytosol. (S)-3-Hydroxybutanoyl-coa[c] 3-epimerase, encoded by Shewanella_baltica_S14_bc11__testmultiplegenomes.RAST.CDS.18 or Shewanella_baltica_S14_bc11__testmultiplegenomes.RAST.CDS.1596.
- FAD + glutaryl-CoA(5-) + H+ → crotonoyl-CoA(4-) + CO2 + FADH2 in the cytosol. glutaryl-CoA dehydrogenase, encoded by Shewanella_baltica_S14_bc11__testmultiplegenomes.RAST.CDS.2131.
- crotonoyl-CoA(4-) + H+ + NADH ⇌ Butanoyl-CoA + NAD+ in the cytosol. acyl-CoA dehydrogenase (butanoyl-CoA) (EC 1.3.1.44, 1.3.1.9, 1.3.99.2), encoded by Shewanella_baltica_S14_bc11__testmultiplegenomes.RAST.CDS.2904.
- Butanoyl-CoA + FAD → crotonoyl-CoA(4-) + FADH2 in the cytosol. acyl-CoA dehydrogenase (butanoyl-CoA), encoded by Shewanella_baltica_S14_bc11__testmultiplegenomes.RAST.CDS.2131 or Shewanella_baltica_S14_bc11__testmultiplegenomes.RAST.CDS.2308.
- Hydroxymethylglutaryl-CoA → Acetoacetate + Acetyl-CoA in the cytosol. Hydroxymethylglutaryl-CoA lyase (EC 4.1.3.4), encoded by Shewanella_baltica_S14_bc11__testmultiplegenomes.RAST.CDS.1520.
- H2O + NAD+ + Succinic semialdehyde ⇌ 2 H+ + NADH + Succinate in the cytosol. succinate-semialdehyde dehydrogenase (NAD), reversible, encoded by Shewanella_baltica_S14_bc11__testmultiplegenomes.RAST.CDS.3584.
- H2O + NADP+ + Succinic semialdehyde ⇌ 2 H+ + NADPH + Succinate in the cytosol. succinate-semialdehyde dehydrogenase (NADP), reversible, encoded by Shewanella_baltica_S14_bc11__testmultiplegenomes.RAST.CDS.3382 or Shewanella_baltica_S14_bc11__testmultiplegenomes.RAST.CDS.3383.

Genes: Shewanella_baltica_S14_bc11__testmultiplegenomes.RAST.CDS.18, Shewanella_baltica_S14_bc11__testmultiplegenomes.RAST.CDS.1596, Shewanella_baltica_S14_bc11__testmultiplegenomes.RAST.CDS.2904, Shewanella_baltica_S14_bc11__testmultiplegenomes.RAST.CDS.2131, Shewanella_baltica_S14_bc11__testmultiplegenomes.RAST.CDS.2308, Shewanella_baltica_S14_bc11__testmultiplegenomes.RAST.CDS.1520, Shewanella_baltica_S14_bc11__testmultiplegenomes.RAST.CDS.3584, Shewanella_baltica_S14_bc11__testmultiplegenomes.RAST.CDS.3382, Shewanella_baltica_S14_bc11__testmultiplegenomes.RAST.CDS.3383